Pathway: Aminoacyl-tRNA biosynthesis - Pseudomonas sp. KUIN-1
KEGG pathway psku00970
Organism: Pseudomonas sp. KUIN-1 (Prokaryotes > Bacteria > other Gammaproteobacteria > Pseudomonas)
Genes are placed on KEGG's reference pathway by orthology. The organism may not use every step.
Class: Genetic Information Processing > Translation

Reactions
- L-Tyrosine => L-Tyrosyl-tRNA(Tyr). ATP + L-Tyrosine + tRNA(Tyr) <=> AMP + Diphosphate + L-Tyrosyl-tRNA(Tyr) (R02918, EC 6.1.1.1). Catalysed by tyrosyl-tRNA synthetase: tyrS (KUIN1_45670).
- L-Alanine => L-Alanyl-tRNA. ATP + L-Alanine + tRNA(Ala) <=> AMP + Diphosphate + L-Alanyl-tRNA (R03038, EC 6.1.1.7). Catalysed by alanyl-tRNA synthetase: alaS (KUIN1_35210).
- L-Arginine => L-Arginyl-tRNA(Arg). ATP + L-Arginine + tRNA(Arg) <=> AMP + Diphosphate + L-Arginyl-tRNA(Arg) (R03646, EC 6.1.1.19). Catalysed by arginyl-tRNA synthetase: argS (KUIN1_04060).
- L-Asparaginyl-tRNA(Asn) => L-Aspartyl-tRNA(Asn). L-Asparaginyl-tRNA(Asn) + L-Glutamate + Orthophosphate + ADP <=> L-Aspartyl-tRNA(Asn) + L-Glutamine + ATP + H2O (R04212, EC 6.3.5.6). Catalysed by aspartyl-tRNA(Asn)/glutamyl-tRNA(Gln) amidotransferase subunit A: KUIN1_29770, KUIN1_39130, gatA (KUIN1_41460); aspartyl-tRNA(Asn)/glutamyl-tRNA(Gln) amidotransferase subunit B: gatB (KUIN1_41470); aspartyl-tRNA(Asn)/glutamyl-tRNA(Gln) amidotransferase subunit C: gatC (KUIN1_41450).
- L-Cysteine => L-Cysteinyl-tRNA(Cys). ATP + L-Cysteine + tRNA(Cys) <=> AMP + Diphosphate + L-Cysteinyl-tRNA(Cys) (R03650, EC 6.1.1.16). Catalysed by cysteinyl-tRNA synthetase: cysS (KUIN1_17210).
- L-Glutamine => Glutaminyl-tRNA. ATP + L-Glutamine + tRNA(Gln) <=> AMP + Diphosphate + Glutaminyl-tRNA (R03652, EC 6.1.1.18). Catalysed by glutaminyl-tRNA synthetase: glnS (KUIN1_17200).
- Glutaminyl-tRNA => L-Glutamyl-tRNA(Gln). Glutaminyl-tRNA + L-Glutamate + Orthophosphate + ADP <=> L-Glutamyl-tRNA(Gln) + L-Glutamine + ATP + H2O (R03905, EC 6.3.5.7). Catalysed by aspartyl-tRNA(Asn)/glutamyl-tRNA(Gln) amidotransferase subunit A: KUIN1_29770, KUIN1_39130, gatA; aspartyl-tRNA(Asn)/glutamyl-tRNA(Gln) amidotransferase subunit B: gatB; aspartyl-tRNA(Asn)/glutamyl-tRNA(Gln) amidotransferase subunit C: gatC.
- Glycine => Glycyl-tRNA(Gly). ATP + Glycine + tRNA(Gly) <=> AMP + Diphosphate + Glycyl-tRNA(Gly) (R03654, EC 6.1.1.14). Catalysed by glycyl-tRNA synthetase alpha chain: glyQ (KUIN1_00120); glycyl-tRNA synthetase beta chain: glyS (KUIN1_00110).
- L-Histidine => L-Histidyl-tRNA(His). ATP + L-Histidine + tRNA(His) <=> AMP + Diphosphate + L-Histidyl-tRNA(His) (R03655, EC 6.1.1.21). Catalysed by histidyl-tRNA synthetase: hisS (KUIN1_13060).
- L-Isoleucine => L-Isoleucyl-tRNA(Ile). ATP + L-Isoleucine + tRNA(Ile) <=> AMP + Diphosphate + L-Isoleucyl-tRNA(Ile) (R03656, EC 6.1.1.5). Catalysed by isoleucyl-tRNA synthetase: ileS (KUIN1_07240).
- L-Leucine => L-Leucyl-tRNA. ATP + L-Leucine + tRNA(Leu) <=> AMP + Diphosphate + L-Leucyl-tRNA (R03657, EC 6.1.1.4). Catalysed by leucyl-tRNA synthetase: leuS (KUIN1_43510).
- L-Lysine => L-Lysyl-tRNA. ATP + L-Lysine + tRNA(Lys) <=> AMP + Diphosphate + L-Lysyl-tRNA (R03658, EC 6.1.1.6). Catalysed by lysyl-tRNA synthetase, class II: lysS (KUIN1_13940).
- L-Methionine => L-Methionyl-tRNA. ATP + L-Methionine + tRNA(Met) <=> AMP + Diphosphate + L-Methionyl-tRNA (R03659, EC 6.1.1.10). Catalysed by methionyl-tRNA synthetase: KUIN1_27430, metG (KUIN1_38510).
- L-Methionyl-tRNA + 10-Formyltetrahydrofolate <=> Tetrahydrofolate + N-Formylmethionyl-tRNA (R03940, EC 2.1.2.9). Catalysed by methionyl-tRNA formyltransferase: fmt (KUIN1_00180).
- L-Phenylalanine => L-Phenylalanyl-tRNA(Phe). ATP + L-Phenylalanine + tRNA(Phe) <=> AMP + Diphosphate + L-Phenylalanyl-tRNA(Phe) (R03660, EC 6.1.1.20). Catalysed by phenylalanyl-tRNA synthetase alpha chain: pheS (KUIN1_21580); phenylalanyl-tRNA synthetase beta chain: pheT (KUIN1_21590).
- L-Proline => L-Prolyl-tRNA(Pro). ATP + L-Proline + tRNA(Pro) <=> AMP + Diphosphate + L-Prolyl-tRNA(Pro) (R03661, EC 6.1.1.15). Catalysed by prolyl-tRNA synthetase: proS (KUIN1_14840).
- L-Serine => L-Seryl-tRNA(Ser). ATP + L-Serine + tRNA(Ser) <=> AMP + Diphosphate + L-Seryl-tRNA(Ser) (R03662, EC 6.1.1.11). Catalysed by seryl-tRNA synthetase: serS (KUIN1_31280).
- L-Threonine => L-Threonyl-tRNA(Thr). ATP + L-Threonine + tRNA(Thr) <=> AMP + Diphosphate + L-Threonyl-tRNA(Thr) (R03663, EC 6.1.1.3). Catalysed by threonyl-tRNA synthetase: thrS (KUIN1_21540).
- L-Tryptophan => L-Tryptophanyl-tRNA(Trp). ATP + L-Tryptophan + tRNA(Trp) <=> AMP + Diphosphate + L-Tryptophanyl-tRNA(Trp) (R03664, EC 6.1.1.2). Catalysed by tryptophanyl-tRNA synthetase: trpS (KUIN1_41040).
- L-Valine => L-Valyl-tRNA(Val). ATP + L-Valine + tRNA(Val) <=> AMP + Diphosphate + L-Valyl-tRNA(Val) (R03665, EC 6.1.1.9). Catalysed by valyl-tRNA synthetase: valS (KUIN1_11290).
- L-Aspartate => L-Aspartyl-tRNA(Asp). tRNA(Asp) + L-Aspartate + ATP <=> L-Aspartyl-tRNA(Asp) + Diphosphate + AMP (R05577, EC 6.1.1.12). Catalysed by aspartyl-tRNA synthetase: aspS (KUIN1_14920).
- L-Glutamate => L-Glutamyl-tRNA(Glu). tRNA(Glu) + L-Glutamate + ATP <=> L-Glutamyl-tRNA(Glu) + Diphosphate + AMP (R05578, EC 6.1.1.17). Catalysed by glutamyl-tRNA synthetase: gltX (KUIN1_19610).
- L-Serine => L-Seryl-tRNA(Sec). ATP + L-Serine + tRNA(Sec) <=> AMP + Diphosphate + L-Seryl-tRNA(Sec) (R08218, EC 6.1.1.11). Catalysed by seryl-tRNA synthetase: serS.

Other genes on the map
- KUIN1_t00150: tRNA-fMet [K14230]
- KUIN1_t00160: tRNA-fMet [K14230]
